One subsystem of Path2Models BMID000000141469, a genome-scale metabolic model of Streptococcus mutans serotype c (strain ATCC 700610 / UA159): 10 reactions and 4 genes.
The model assigns no subsystems; reactions are grouped by the KEGG pathway of their KEGG reaction, so a group may be only a fragment of its pathway. Arrows are two-way because the pipeline did not curate directions.

1. 4-Nitrophenyl phosphate phosphohydrolase, EC 3.1.3.1, 3.1.3.2, 3.1.3.41
   H2O + 4-nitrophenyl phosphate ⇌ H(+) + 4-nitrophenolate + phosphate  (intracellular)
   Genes: SMU_1415c
   KEGG R03024

2. Benzoyl phosphate phosphohydrolase, EC 3.6.1.7
   H2O + Benzoyl phosphate ⇌ 2 H(+) + benzoate + phosphate  (intracellular)
   Genes: SMU_1725
   KEGG R01421

3. Acylamide aminohydrolase, EC 3.5.1.13, 3.5.1.4, 3.5.5.1
   H2O + benzamide ⇌ NH4(+) + benzoate  (intracellular)
   Genes: SMU_1218
   KEGG R05590

4. (S)-3-Hydroxybutanoyl-CoA hydro-lyase, EC 4.2.1.-, 4.2.1.116, 4.2.1.17, 4.2.1.55
   H2O + crotonoyl-CoA(4-) ⇌ (S)-3-hydroxybutanoyl-CoA(4-)  (intracellular)
   Genes: MetaCyc_GC7Z_1634_MONOMER
   KEGG R03026

5. R07833, EC 2.3.1.-
   CoA + 3-hydroxy-5- oxohexanoyl-CoA ⇌ acetyl-CoA(4-) + (S)-3-hydroxybutanoyl-CoA(4-)  (intracellular)
   KEGG R07833

6. 3-hydroxy-5-oxohexanoyl-CoA:acetate CoA-transferase, EC 2.8.3.-, 2.8.3.8
   acetate + 3-hydroxy-5- oxohexanoyl-CoA ⇌ acetyl-CoA(4-) + 3-hydroxy-5-oxohexanoate  (intracellular)
   KEGG R07832

7. R07831, EC 3.7.1.-
   H2O + Dihydrophloroglucinol ⇌ H(+) + 3-hydroxy-5-oxohexanoate  (intracellular)
   KEGG R07831

8. Gallate carboxy-lyase, EC 4.1.1.59
   H(+) + gallate ⇌ CO(2) + pyrogallol  (intracellular)
   KEGG R03247

9. 1,2,3,5-Tetrahydroxybenzene:1,2,3-trihydroxybenzene hydroxytransferase, EC 1.97.1.2
   pyrogallol + 1,2,3,5-tetrahydroxybenzene ⇌ phloroglucinol + 1,2,3,5-tetrahydroxybenzene  (intracellular)
   KEGG R04297

10. dihydrophloroglucinol:NADP+ oxidoreductase, EC 1.3.1.57
   H(+) + phloroglucinol + NADPH ⇌ Dihydrophloroglucinol + NADP(+)  (intracellular)
   KEGG R05308

Genes: SMU_1415c, SMU_1725, SMU_1218, MetaCyc_GC7Z_1634_MONOMER

Subsystem: Aminobenzoate degradation